One subsystem of Rhodopseudomonas_palustris_CGA009_SEED_model (yms-xjtu/gsmmv1), a genome-scale metabolic model of Rhodopseudomonas palustris CGA009: 23 reactions and 2 genes.
The model file names no subsystems; reactions are grouped by the subsystem or pathway that their identifiers have in BiGG, VMH, KEGG or MetaCyc, so a group may be only a fragment of its pathway.

- 2 Geranylgeranyl diphosphate => PPi + H+ + Prephytoene diphosphate in the cytosol_0. Geranylgeranyl diphosphate geranylgeranyl diphosphate geranylgeranyltransferase (EC 2.5.1.32, 2.5.1.99), encoded by TX73_RS14430 or TX73_RS07720.
- Prephytoene diphosphate => PPi + H+ + 15-cis-Phytoene in the cytosol_0. prephytoene diphosphate geranylgeranyl diphosphate geranylgeranyltransferase (EC 2.5.1.32), encoded by TX73_RS14430 or TX73_RS07720.
- Prephytoene diphosphate => PPi + H+ + Phytoene in the cytosol_0. prephytoene diphosphate geranylgeranyl diphosphate geranylgeranyltransferase (EC 2.5.1.32), encoded by TX73_RS14430 or TX73_RS07720.
- zeta-Carotene + AH2 => Phytofluene + A in the cytosol_0. rxn11620 (EC 1.3.5.5, 1.3.99.28, 1.3.99.29), encoded by unknown gene.
- Phytofluene + AH2 => 15-cis-Phytoene + A in the cytosol_0. 15-cis-phytoene:acceptor oxidoreductase (EC 1.3.99.28, 1.3.99.29, 1.3.99.30), encoded by unknown gene.
- zeta-Carotene + AH2 + O2 => Neurosporene + 2 H2O + A in the cytosol_0. zeta-Carotene, hydrogen-donor:oxygen oxidoreductase (EC 1.3.5.6, 1.3.99.26, 1.3.99.28), encoded by unknown gene.
- Neurosporene + AH2 + O2 => Lycopene + 2 H2O + A in the cytosol_0. Neurosporene, hydrogen-donor:oxygen oxidoreductase (EC 1.3.5.6, 1.3.99.26, 1.3.99.30), encoded by unknown gene.
- H2O + Lycopene => Rhodopin in the cytosol_0. rxn07350 (EC 4.2.1.131), encoded by unknown gene.
- S-Adenosyl-L-methionine + Rhodopin <=> S-Adenosyl-homocysteine + H+ + 3,4-Dihydroanhydrorhodovibrin in the cytosol_0. S adenosyl L methionine demethylspheroidene O methyltransferase (EC 2.1.1.210), encoded by unknown gene.
- S-Adenosyl-L-methionine + 3,4-Dehydrorhodopin <=> S-Adenosyl-homocysteine + H+ + Anhydrorhodovibrin in the cytosol_0. S adenosyl L methionine demethylspheroidene O methyltransferase (EC 2.1.1.-, 2.1.1.210), encoded by unknown gene.
- S-Adenosyl-L-methionine + Hydroxyspirilloxanthin <=> S-Adenosyl-homocysteine + H+ + Spirilloxanthin in the cytosol_0. S adenosyl L methionine demethylspheroidene O methyltransferase (EC 2.1.1.-, 2.1.1.210), encoded by unknown gene.
- S-Adenosyl-L-methionine + 3',4'-Dihydrorhodovibrin <=> S-Adenosyl-homocysteine + H+ + 3,4,3',4'-Tetrahydrospirilloxanthin in the cytosol_0. S adenosyl L methionine demethylspheroidene O methyltransferase (EC 2.1.1.210), encoded by unknown gene.
- S-Adenosyl-L-methionine + Demethylspheroidene <=> S-Adenosyl-homocysteine + H+ + Spheroidene in the cytosol_0. S adenosyl L methionine demethylspheroidene O methyltransferase (EC 2.1.1.210), encoded by unknown gene.
- H2O + Spheroidene <=> Hydroxyspheroidene in the cytosol_0. lycopene hydro lyase 1 hydroxy 1 2 dihydrolycopene forming (EC 4.2.1.131), encoded by unknown gene.
- H2O + Anhydrorhodovibrin <=> Rhodovibrin in the cytosol_0. lycopene hydro lyase 1 hydroxy 1 2 dihydrolycopene forming (EC 4.2.1.131), encoded by unknown gene.
- Rhodovibrin <=> 2 H+ + Hydroxyspirilloxanthin in the cytosol_0. 1-hydroxy-1,2-dihydrolycopene:acceptor oxidoreductase (EC 1.3.99.27), encoded by unknown gene.
- H2O + 3,4-Dihydroanhydrorhodovibrin <=> 3',4'-Dihydrorhodovibrin in the cytosol_0. lycopene hydro lyase 1 hydroxy 1 2 dihydrolycopene forming (EC 4.2.1.131), encoded by unknown gene.
- Rhodopin => Rhodopinal in the cytosol_0. rxn07625, encoded by unknown gene.
- Rhodopinal => Rhodopinal glucoside in the cytosol_0. rxn07634, encoded by unknown gene.
- H2O + Neurosporene => Chloroxanthin in the cytosol_0. rxn07363 (EC 4.2.1.131), encoded by unknown gene.
- Chloroxanthin <=> Methoxyneurosporene in the cytosol_0. demethylspheroidene O methyltransferase (EC 2.1.1.-, 2.1.1.210), encoded by unknown gene.
- Chloroxanthin <=> 2 H+ + Demethylspheroidene in the cytosol_0. 1-hydroxy-1,2-dihydrolycopene:acceptor oxidoreductase (EC 1.3.99.27), encoded by unknown gene.
- AH2 + 3,4-Dehydrorhodopin => A + Rhodopin in the cytosol_0. 1-hydroxy-1,2-dihydrolycopene:acceptor oxidoreductase (EC 1.3.99.27), encoded by unknown gene.

Subsystem: Carotenoid biosynthesis